Generated from BioCyc Pathway/Genome Database (eriwitt/SBMLComp): molybdenum cofactor biosynthesis
Organism: an organism or community that the file does not name
4 reactions and 6 genes.
The model file names no subsystems; reactions are grouped by the subsystem or pathway that their identifiers have in BiGG, VMH, KEGG or MetaCyc, so a group may be only a fragment of its pathway.

1. GTP 8,9-lyase (cyclic pyranopterin monophosphate-forming) (RXN-8340), EC 4.1.99.22
   S-adenosyl-L-methionine + GTP + a reduced electron acceptor -> (8S)-3',8-cyclo-7,8-dihydroguanosine 5'-triphosphate + L-methionine + 5'-deoxyadenosine + an oxidized electron acceptor + H+  (CCO-CYTOSOL)
   Genes: SFUM_RS09835

2. RXN-17809, EC 4.6.1.17
   (8S)-3',8-cyclo-7,8-dihydroguanosine 5'-triphosphate <-> cyclic pyranopterin phosphate + diphosphate  (CCO-CYTOSOL)
   Genes: SFUM_RS13545

3. ATP:molybdopterin-synthase adenylyltransferase (RXN-11361), EC 2.7.7.80
   a small subunit of molybdopterin synthase + ATP + H+ <-> a carboxy-adenylated + diphosphate  (CCO-CYTOSOL)
   Genes: (SFUM_RS10775) or (SFUM_RS09400)

4. Cnx1 (ambiguous) (RXN-8348), EC 2.10.1.1
   molybdopterin adenine dinucleotide + molybdate + H+ <-> MoO2-molybdopterin cofactor + AMP + H2O  (CCO-CYTOSOL)
   Genes: (SFUM_RS15920) or (SFUM_RS08785)

Genes: SFUM_RS09835, SFUM_RS10775, SFUM_RS09400, SFUM_RS15920, SFUM_RS08785, SFUM_RS13545